1496.5981.PATRIC.KEGGprot.bhi (csbl/cdifficile_diet_interactions): Porphyrin and chlorophyll metabolism
Organism: an organism or community that the file does not name
39 reactions and 47 genes.
The model file names no subsystems; reactions are grouped by the subsystem or pathway that their identifiers have in BiGG, VMH, KEGG or MetaCyc, so a group may be only a fragment of its pathway.
Identifiers like cdf:CD630_34240 are KEGG genes, often of other species, which seem to stand in for this genome's matching genes.

reaction | equation | compartment | EC | gene rule | PMID
S-Adenosyl-L-methionine:precorrin-3B C17-methyltransferase | Precorrin 3B + S-Adenosyl-L-methionine <=> Precorrin 4 + S-Adenosyl-homocysteine + 2 H+ | cytosol | 2.1.1.131 | cdf:CD630_34240 or fgo:C4N16_00305 | -
precorrin-3B C17-methyltransferase | Cobalt-precorrin 3 + S-Adenosyl-L-methionine <=> Cobalt-precorrin 4 + S-Adenosyl-homocysteine + H+ | cytosol | 2.1.1.131 | cdf:CD630_34240 or fgo:C4N16_00305 | -
Uroporphyrinogen Methyltransferase | 2 S-Adenosyl-L-methionine + UroporphyrinogenIII <=> Precorrin 2 + 2 S-Adenosyl-homocysteine + H+ | cytosol | 2.1.1.107 | cdf:CD630_34200 | -
S-Adenosyl-L-Methionine:Cobalt-Precorrin-5B (C1)-Methyltransferase | S-Adenosyl-L-methionine + Cobalt-precorrin 5B <=> S-Adenosyl-homocysteine + H+ + Cobalt-precorrin 6 | cytosol | 2.1.1.195 | shi:Shel_21220 or fpra:CG447_11805 or cdf:CD630_34290 or fpa:FPR_29210 or pth:PTH_0951 or fpr:FP2_02770 | -
S-adenosyl-L-methionine:precorrin-4 C11 methyltransferase | S-Adenosyl-L-methionine + Precorrin 4 <=> Precorrin 5 + S-Adenosyl-homocysteine + H+ | cytosol | 2.1.1.133 | cdf:CD630_34260 | -
Precorrin-4 C11-Methyltransferase | S-Adenosyl-L-methionine + Cobalt-precorrin 4 <=> S-Adenosyl-homocysteine + Cobalt-precorrin 5 | cytosol | 2.1.1.133 | cdf:CD630_34260 | -
Cobalt-Precorrin5A Hydrolase | Cobalt-precorrin 5 + H2O <=> Acetaldehyde + Cobalt-precorrin 5B + H+ | cytosol | 3.7.1.12 | cdf:CD630_34250 | -
precorrin-6A reductase | Cobalt-precorrin 6 + NADPH + 2 H+ <=> Cobalt-precorrin 6B + NADP | cytosol | 1.3.1.54 | cdf:CD630_34230 | -
S-Adenosyl-L-methionine:uroporphyrin-III C-methyltransferase | NAD + Precorrin 2 <=> NADH + 2 H+ + Sirohydrochlorin | cytosol | 1.3.1.76 | cdc:CD196_3194 | -
Anaerobic Cobalt Chelatase | Co2+ + Sirohydrochlorin <=> Cobalt-precorrin 2 + 2 H+ | cytosol | 4.99.1.3 | kal:KALB_1452 or tsg:HLK68_10090 | -
Sirohydrochlorin Ferrochelatase | Sirohydrochlorin + Fe2+ <=> Siroheme + 2 H+ | cytosol | 4.99.1.4 | cdc:CD196_3194 | -
adenosylcobyric acid synthase (glutamine-hydrolysing) | Adenosyl cobyrinate diamide + 4 H2O + 4 ATP + 4 L-Glutamine <=> Adenosylcobyric acid + 4 ADP + 4 Phosphate + 4 L-Glutamate + 4 H+ | cytosol | 6.3.5.10 | cdf:CD630_34350 | -
Cobyrinate:L-Glutamine Amido-Ligase (Adp-Forming) | 2 H2O + 2 ATP + 2 L-Glutamine + Cobyrinate <=> 2 ADP + 2 Phosphate + 2 L-Glutamate + 2 H+ + Cob(II)yrinate diamide | cytosol | 6.3.5.11 | cdc:CD196_3210 | -
rxn06887 | 2 H2O + 2 ATP + 2 L-Glutamine + Hydrogenobyrinate <=> 2 ADP + 2 Phosphate + 2 L-Glutamate + 2 H+ + Hydrogenobyrinate diamide | cytosol | 6.3.5.9 | cdc:CD196_3210 | -
Hydrogenobyrinic-Acid-A,C-Diamide:Cobalt Cobalt-Ligase (Adp-Forming) | Hydrogenobyrinate diamide + H2O + ATP + Co2+ <=> Cob(II)yrinate diamide + ADP + Phosphate + 5 H+ | cytosol | 6.6.1.2 | ruk:A4V00_03225 | -
Adenosylcobinamide-Phosphate Synthase | ATP + (R)-1-Aminopropan-2-yl phosphate + Adenosylcobyric acid <=> ADP + Phosphate + H+ + Adenosyl cobinamide phosphate | cytosol | 6.3.1.10 | cdc:CD196_3209 or thv:ADU37_CDS17790 | -
rxn04413 | Adenosyl cobinamide + GTP <=> Adenosyl cobinamide phosphate + GDP + H+ | cytosol | 2.7.1.156 | cdf:CD630_34380 | -
Adenosyl cobinamide phosphate guanyltransferase | GTP + Adenosyl cobinamide phosphate <=> Adenosylcobinamide-GDP + PPi | cytosol | 2.7.7.62 | cdf:CD630_34380 or nid:NPIRD3C_0475 | -
Cobs | alpha-Ribazole + Adenosylcobinamide-GDP <=> H+ + GMP + Calomide | cytosol | 2.7.8.26 | cdf:CD630_34370 | -
Atp:Cob(I)Alamin Co-Beta-Adenosyltransferase | Cbl + ATP <=> Calomide + Triphosphate | cytosol | 2.5.1.17 | cdc:CD196_1794 | -
Adenosyl cobinamide kinase | Adenosyl cobinamide + ATP <=> Adenosyl cobinamide phosphate + ADP + H+ | cytosol | 2.7.1.156 | cdf:CD630_34380 | -
adenosylcobyric acid:(R)-1-aminopropan-2-ol ligase (ADP-forming) | 1-Aminopropan-2-ol + ATP + Adenosylcobyric acid <=> ADP + Phosphate + H+ + Adenosyl cobinamide | cytosol | 6.3.1.10 | cdc:CD196_3209 or thv:ADU37_CDS17790 | -
Ferroxidase, Iron Ii:Oxygen Oxidoreductase | 4 Fe2+ + O2 + 4 H+ <=> 4 fe3 + 2 H2O | cytosol | 1.16.3.1 | cdf:CD630_28650 or tep:TepRe1_0133 or saci:Sinac_7157 or hcv:FTV88_2344 | -
precorrin-6Y:NADP+ oxidoreductase | Precorrin 6B + NADP <=> Precorrin 6A + NADPH + H+ | cytosol | 1.3.1.54 | cdf:CD630_34230 | -
precorrin-8X methylmutase | Cobalt-precorrin 8 <=> Cobyrinate + H+ | cytosol | 5.4.1.2, 5.4.99.60 | cdf:CD630_34300 | -
Precorrin 8X 11,12-methylmutase | Precorrin 8 + 3 H+ <=> Hydrogenobyrinate | cytosol | 5.4.1.2, 5.4.99.61 | cdf:CD630_34300 | -
RXN-10642 | UroporphyrinogenI + 4 H+ => CoproporphyrinogenI + 4 CO2 | cytosol | 4.1.1.37 | cdc:CD196_1655 | -
threonine-phosphate synthase | ATP + L-Threonine <=> ADP + H+ + L-Threonine phosphate | cytosol | 2.7.1.-, 2.7.1.177 | cdf:CD630_34310 | -
L-threonine-O-3-phosphate carboxy-lyase | L-Threonine phosphate + H+ => (R)-1-Aminopropan-2-yl phosphate + CO2 | cytosol | 4.1.1.81 | cdc:CD196_2533 or cdf:CD630_34320 | -
CobT | Dimethylbenzimidazole + Nicotinate ribonucleotide <=> H+ + Niacin + alpha-Ribazole 5'-phosphate | cytosol | 2.4.2.21 | cdf:CD630_34390 | -
alpha-ribazole 5-phosphate phosphatase | alpha-Ribazole 5'-phosphate + H2O => alpha-Ribazole + Phosphate | cytosol | 3.1.3.73 | cdc:CD196_3212 or thep:DYI95_010310 | -
(S)-4-Amino-5-oxopentanoate 4,5-aminomutase | L-Glutamate1-semialdehyde <=> 5-Aminolevulinate | cytosol | 5.4.3.8 | ncn:BZZ01_15460 | -
5-Aminolevulinate hydro-lyase(adding 5-aminolevulinate and | 2 5-Aminolevulinate => Porphobilinogen + 2 H2O + H+ | cytosol | 4.2.1.24 | cdf:CD630_34190 | -
(4-[2-carboxyethyl]-3-[carboxymethyl]pyrrol-2-yl)methyltransferase (hydrolysing) | H2O + 4 Porphobilinogen => 4 NH3 + Hydroxymethylbilane | cytosol | 2.5.1.61, 4.3.1.8 | cdf:CD630_34210 | -
Hydroxymethylbilane hydro-lyase(cyclizing) | Hydroxymethylbilane <=> UroporphyrinogenIII + H2O | cytosol | 4.2.1.75 | ial:IALB_0540 or cdf:CD630_34200 | -
Uroporphyrinogen Iii Decarboxylase | 4 H+ + UroporphyrinogenIII => 4 CO2 + CoproporphyrinogenIII | cytosol | 4.1.1.37 | cdc:CD196_1655 | -
Coproporphyrinogen-Iii:S-Adenosyl-L-Methionine Oxidoreductase(Decarboxylating) | CoproporphyrinogenIII + 2 S-Adenosyl-L-methionine <=> 2 5'-Deoxyadenosine + 2 CO2 + 2 L-Methionine + ProtoporphyrinogenIX | cytosol | 1.3.98.3, 1.3.99.22 | grl:LPB144_08830 or dca:Desca_0473 or roc:HF520_03170 or rus:RBI_I01273 | -
protoporphyrinogen IX:menaquinone oxidoreductase | ProtoporphyrinogenIX + 3 mql7 <=> Protoporphyrin + 3 Menaquinol | cytosol | 1.3.5.3 | cdc:CD196_1602 or mhaz:BHR79_08075 | -
Magnesium-protoporphyrin IX chelatase | Mg + Protoporphyrin + H2O + ATP <=> Mg-protoporphyrin IX + ADP + Phosphate + 3 H+ | cytosol | 6.6.1.1 | cyb:CYB_0714 | -

Genes: cdf:CD630_34240, fgo:C4N16_00305, ial:IALB_0540, cdf:CD630_34200, cdf:CD630_34350, cdf:CD630_28650, tep:TepRe1_0133, saci:Sinac_7157, hcv:FTV88_2344, cdf:CD630_34190, cdf:CD630_34250, cyb:CYB_0714, cdf:CD630_34230, shi:Shel_21220, fpra:CG447_11805, cdf:CD630_34290, fpa:FPR_29210, pth:PTH_0951, fpr:FP2_02770, kal:KALB_1452, tsg:HLK68_10090, cdc:CD196_1794, cdf:CD630_34380, nid:NPIRD3C_0475, cdf:CD630_34370, cdc:CD196_2533, cdf:CD630_34320, cdf:CD630_34300, cdc:CD196_3212, thep:DYI95_010310, cdc:CD196_1602, mhaz:BHR79_08075, grl:LPB144_08830, dca:Desca_0473, roc:HF520_03170, rus:RBI_I01273, cdc:CD196_1655, cdf:CD630_34260, cdc:CD196_3194, cdf:CD630_34210, cdf:CD630_34310, cdf:CD630_34390, cdc:CD196_3209, thv:ADU37_CDS17790, ncn:BZZ01_15460, ruk:A4V00_03225, cdc:CD196_3210